Pathway: Fatty acid biosynthesis - Prosthecochloris sp. HL-130-GSB
KEGG pathway prs00061
Organism: Prosthecochloris sp. HL-130-GSB (Prokaryotes > Bacteria > Chlorobiota > Prosthecochloris)
The steps and any description are KEGG's general ones. This genome's genes are matched to them by orthology.
Class: Metabolism > Lipid metabolism

[Fatty acid biosynthesis, elongation (module M00083, complete in this genome)]
1. Acetyl-[acyl-carrier protein] + Malonyl-[acyl-carrier protein] => Acetoacetyl-[acp]. Acetyl-[acyl-carrier protein] + Malonyl-[acyl-carrier protein] <=> Acetoacetyl-[acp] + CO2 + Acyl-carrier protein (R04355, EC 2.3.1.179). Catalysed by 3-oxoacyl-[acyl-carrier-protein] synthase II: B9H02_00780.
2. Acetoacetyl-[acp] <=> (3R)-3-Hydroxybutanoyl-[acyl-carrier protein]. (3R)-3-Hydroxybutanoyl-[acyl-carrier protein] + NADP+ <=> Acetoacetyl-[acp] + NADPH + H+ (R04533, EC 1.1.1.100). Catalysed by 3-oxoacyl-[acyl-carrier protein] reductase: B9H02_00790, B9H02_08755.
3. (3R)-3-Hydroxybutanoyl-[acyl-carrier protein] <=> But-2-enoyl-[acyl-carrier protein]. (3R)-3-Hydroxybutanoyl-[acyl-carrier protein] <=> But-2-enoyl-[acyl-carrier protein] + H2O (R04428, EC 4.2.1.59). Catalysed by UDP-3-O-[3-hydroxymyristoyl] N-acetylglucosamine deacetylase / 3-hydroxyacyl-[acyl-carrier-protein] dehydratase: B9H02_02325.
4. But-2-enoyl-[acyl-carrier protein] <=> Butyryl-[acp]. Butyryl-[acp] + NAD+ <=> But-2-enoyl-[acyl-carrier protein] + NADH + H+ (R04429, EC 1.3.1.9). Catalysed by enoyl-[acyl-carrier protein] reductase I: B9H02_03315. Alternatively: Butyryl-[acp] + NADP+ <=> But-2-enoyl-[acyl-carrier protein] + NADPH + H+ (R04430, EC 1.3.1.10). Catalysed by enoyl-[acyl-carrier protein] reductase I: B9H02_03315.
5. Butyryl-[acp] + Malonyl-[acyl-carrier protein] => 3-Oxohexanoyl-[acp]. Butyryl-[acp] + Malonyl-[acyl-carrier protein] <=> 3-Oxohexanoyl-[acp] + CO2 + Acyl-carrier protein (R04952, EC 2.3.1.179). Catalysed by 3-oxoacyl-[acyl-carrier-protein] synthase II: B9H02_00780.
6. 3-Oxohexanoyl-[acp] <=> (3R)-3-Hydroxyhexanoyl-[acyl-carrier protein]. (3R)-3-Hydroxyhexanoyl-[acyl-carrier protein] + NADP+ <=> 3-Oxohexanoyl-[acp] + NADPH + H+ (R04953, EC 1.1.1.100). Catalysed by 3-oxoacyl-[acyl-carrier protein] reductase: B9H02_00790, B9H02_08755.
7. (3R)-3-Hydroxyhexanoyl-[acyl-carrier protein] <=> trans-Hex-2-enoyl-[acp]. (3R)-3-Hydroxyhexanoyl-[acyl-carrier protein] <=> trans-Hex-2-enoyl-[acp] + H2O (R04954, EC 4.2.1.59). Catalysed by UDP-3-O-[3-hydroxymyristoyl] N-acetylglucosamine deacetylase / 3-hydroxyacyl-[acyl-carrier-protein] dehydratase: B9H02_02325.
8. trans-Hex-2-enoyl-[acp] <=> Hexanoyl-[acp]. Hexanoyl-[acp] + NAD+ <=> trans-Hex-2-enoyl-[acp] + NADH + H+ (R04955, EC 1.3.1.9). Catalysed by enoyl-[acyl-carrier protein] reductase I: B9H02_03315. Alternatively: Hexanoyl-[acp] + NADP+ <=> trans-Hex-2-enoyl-[acp] + NADPH + H+ (R04956, EC 1.3.1.10). Catalysed by enoyl-[acyl-carrier protein] reductase I: B9H02_03315.
9. Hexanoyl-[acp] + Malonyl-[acyl-carrier protein] => 3-Oxooctanoyl-[acp]. Hexanoyl-[acp] + Malonyl-[acyl-carrier protein] <=> 3-Oxooctanoyl-[acp] + CO2 + Acyl-carrier protein (R04957, EC 2.3.1.179). Catalysed by 3-oxoacyl-[acyl-carrier-protein] synthase II: B9H02_00780.
10. 3-Oxooctanoyl-[acp] <=> (3R)-3-Hydroxyoctanoyl-[acyl-carrier protein]. (3R)-3-Hydroxyoctanoyl-[acyl-carrier protein] + NADP+ <=> 3-Oxooctanoyl-[acp] + NADPH + H+ (R04536, EC 1.1.1.100). Catalysed by 3-oxoacyl-[acyl-carrier protein] reductase: B9H02_00790, B9H02_08755.
11. (3R)-3-Hydroxyoctanoyl-[acyl-carrier protein] <=> trans-Oct-2-enoyl-[acp]. (3R)-3-Hydroxyoctanoyl-[acyl-carrier protein] <=> trans-Oct-2-enoyl-[acp] + H2O (R04537, EC 4.2.1.59). Catalysed by UDP-3-O-[3-hydroxymyristoyl] N-acetylglucosamine deacetylase / 3-hydroxyacyl-[acyl-carrier-protein] dehydratase: B9H02_02325.
12. trans-Oct-2-enoyl-[acp] <=> Octanoyl-[acp]. Octanoyl-[acp] + NAD+ <=> trans-Oct-2-enoyl-[acp] + NADH + H+ (R04958, EC 1.3.1.9). Catalysed by enoyl-[acyl-carrier protein] reductase I: B9H02_03315. Alternatively: Octanoyl-[acp] + NADP+ <=> trans-Oct-2-enoyl-[acp] + NADPH + H+ (R04959, EC 1.3.1.10). Catalysed by enoyl-[acyl-carrier protein] reductase I: B9H02_03315.
13. Octanoyl-[acp] + Malonyl-[acyl-carrier protein] => 3-Oxodecanoyl-[acp]. Octanoyl-[acp] + Malonyl-[acyl-carrier protein] <=> 3-Oxodecanoyl-[acp] + CO2 + Acyl-carrier protein (R04960, EC 2.3.1.179). Catalysed by 3-oxoacyl-[acyl-carrier-protein] synthase II: B9H02_00780.
14. 3-Oxodecanoyl-[acp] <=> (3R)-3-Hydroxydecanoyl-[acyl-carrier protein]. (3R)-3-Hydroxydecanoyl-[acyl-carrier protein] + NADP+ <=> 3-Oxodecanoyl-[acp] + NADPH (R04534, EC 1.1.1.100). Catalysed by 3-oxoacyl-[acyl-carrier protein] reductase: B9H02_00790, B9H02_08755.
15. (3R)-3-Hydroxydecanoyl-[acyl-carrier protein] <=> trans-Dec-2-enoyl-[acp]. (3R)-3-Hydroxydecanoyl-[acyl-carrier protein] <=> trans-Dec-2-enoyl-[acp] + H2O (R04535, EC 4.2.1.59). Catalysed by UDP-3-O-[3-hydroxymyristoyl] N-acetylglucosamine deacetylase / 3-hydroxyacyl-[acyl-carrier-protein] dehydratase: B9H02_02325.
16. trans-Dec-2-enoyl-[acp] <=> Decanoyl-[acp]. Decanoyl-[acp] + NAD+ <=> trans-Dec-2-enoyl-[acp] + NADH + H+ (R04961, EC 1.3.1.9). Catalysed by enoyl-[acyl-carrier protein] reductase I: B9H02_03315. Alternatively: Decanoyl-[acp] + NADP+ <=> trans-Dec-2-enoyl-[acp] + NADPH + H+ (R04962, EC 1.3.1.10). Catalysed by enoyl-[acyl-carrier protein] reductase I: B9H02_03315.
17. Decanoyl-[acp] + Malonyl-[acyl-carrier protein] => 3-Oxododecanoyl-[acp]. Decanoyl-[acp] + Malonyl-[acyl-carrier protein] <=> 3-Oxododecanoyl-[acp] + CO2 + Acyl-carrier protein (R04963, EC 2.3.1.179). Catalysed by 3-oxoacyl-[acyl-carrier-protein] synthase II: B9H02_00780.
18. 3-Oxododecanoyl-[acp] <=> (3R)-3-Hydroxydodecanoyl-[acyl-carrier protein]. (3R)-3-Hydroxydodecanoyl-[acyl-carrier protein] + NADP+ <=> 3-Oxododecanoyl-[acp] + NADPH + H+ (R04964, EC 1.1.1.100). Catalysed by 3-oxoacyl-[acyl-carrier protein] reductase: B9H02_00790, B9H02_08755.
19. (3R)-3-Hydroxydodecanoyl-[acyl-carrier protein] <=> trans-Dodec-2-enoyl-[acp]. (3R)-3-Hydroxydodecanoyl-[acyl-carrier protein] <=> trans-Dodec-2-enoyl-[acp] + H2O (R04965, EC 4.2.1.59). Catalysed by UDP-3-O-[3-hydroxymyristoyl] N-acetylglucosamine deacetylase / 3-hydroxyacyl-[acyl-carrier-protein] dehydratase: B9H02_02325.
20. trans-Dodec-2-enoyl-[acp] <=> Dodecanoyl-[acyl-carrier protein]. Dodecanoyl-[acyl-carrier protein] + NAD+ <=> trans-Dodec-2-enoyl-[acp] + NADH + H+ (R04724, EC 1.3.1.9). Catalysed by enoyl-[acyl-carrier protein] reductase I: B9H02_03315. Alternatively: Dodecanoyl-[acyl-carrier protein] + NADP+ <=> trans-Dodec-2-enoyl-[acp] + NADPH + H+ (R04725, EC 1.3.1.10). Catalysed by enoyl-[acyl-carrier protein] reductase I: B9H02_03315.
21. Dodecanoyl-[acyl-carrier protein] + Malonyl-[acyl-carrier protein] => 3-Oxotetradecanoyl-[acp]. Dodecanoyl-[acyl-carrier protein] + Malonyl-[acyl-carrier protein] <=> 3-Oxotetradecanoyl-[acp] + CO2 + Acyl-carrier protein (R04726, EC 2.3.1.179). Catalysed by 3-oxoacyl-[acyl-carrier-protein] synthase II: B9H02_00780.
22. 3-Oxotetradecanoyl-[acp] <=> (3R)-3-Hydroxytetradecanoyl-[acyl-carrier protein]. (3R)-3-Hydroxytetradecanoyl-[acyl-carrier protein] + NADP+ <=> 3-Oxotetradecanoyl-[acp] + NADPH + H+ (R04566, EC 1.1.1.100). Catalysed by 3-oxoacyl-[acyl-carrier protein] reductase: B9H02_00790, B9H02_08755.
23. (3R)-3-Hydroxytetradecanoyl-[acyl-carrier protein] <=> trans-Tetradec-2-enoyl-[acp]. (3R)-3-Hydroxytetradecanoyl-[acyl-carrier protein] <=> trans-Tetradec-2-enoyl-[acp] + H2O (R04568, EC 4.2.1.59). Catalysed by UDP-3-O-[3-hydroxymyristoyl] N-acetylglucosamine deacetylase / 3-hydroxyacyl-[acyl-carrier-protein] dehydratase: B9H02_02325.
24. trans-Tetradec-2-enoyl-[acp] <=> Tetradecanoyl-[acp]. Tetradecanoyl-[acp] + NAD+ <=> trans-Tetradec-2-enoyl-[acp] + NADH + H+ (R04966, EC 1.3.1.9). Catalysed by enoyl-[acyl-carrier protein] reductase I: B9H02_03315. Alternatively: Tetradecanoyl-[acp] + NADP+ <=> trans-Tetradec-2-enoyl-[acp] + NADPH + H+ (R04967, EC 1.3.1.10). Catalysed by enoyl-[acyl-carrier protein] reductase I: B9H02_03315.
25. Tetradecanoyl-[acp] + Malonyl-[acyl-carrier protein] => 3-Oxohexadecanoyl-[acp]. Tetradecanoyl-[acp] + Malonyl-[acyl-carrier protein] <=> 3-Oxohexadecanoyl-[acp] + CO2 + Acyl-carrier protein (R04968, EC 2.3.1.179). Catalysed by 3-oxoacyl-[acyl-carrier-protein] synthase II: B9H02_00780.
26. 3-Oxohexadecanoyl-[acp] <=> (3R)-3-Hydroxypalmitoyl-[acyl-carrier protein]. (3R)-3-Hydroxypalmitoyl-[acyl-carrier protein] + NADP+ <=> 3-Oxohexadecanoyl-[acp] + NADPH + H+ (R04543, EC 1.1.1.100). Catalysed by 3-oxoacyl-[acyl-carrier protein] reductase: B9H02_00790, B9H02_08755.
27. (3R)-3-Hydroxypalmitoyl-[acyl-carrier protein] <=> trans-Hexadec-2-enoyl-[acp]. (3R)-3-Hydroxypalmitoyl-[acyl-carrier protein] <=> trans-Hexadec-2-enoyl-[acp] + H2O (R04544, EC 4.2.1.59). Catalysed by UDP-3-O-[3-hydroxymyristoyl] N-acetylglucosamine deacetylase / 3-hydroxyacyl-[acyl-carrier-protein] dehydratase: B9H02_02325.
28. trans-Hexadec-2-enoyl-[acp] <=> Hexadecanoyl-[acp]. Hexadecanoyl-[acp] + NAD+ <=> trans-Hexadec-2-enoyl-[acp] + NADH + H+ (R04969, EC 1.3.1.9). Catalysed by enoyl-[acyl-carrier protein] reductase I: B9H02_03315. Alternatively: Hexadecanoyl-[acp] + NADP+ <=> trans-Hexadec-2-enoyl-[acp] + NADPH + H+ (R04970, EC 1.3.1.10). Catalysed by enoyl-[acyl-carrier protein] reductase I: B9H02_03315.

[Fatty acid biosynthesis, initiation (module M00082, complete in this genome)]
1. Acetyl-CoA <=> Malonyl-CoA. ATP + Acetyl-CoA + HCO3- <=> ADP + Orthophosphate + Malonyl-CoA (R00742, EC 6.4.1.2). Catalysed by acetyl-CoA carboxylase, biotin carboxylase subunit: B9H02_01335; acetyl-CoA carboxylase carboxyl transferase subunit alpha: B9H02_01355; acetyl-CoA carboxylase carboxyl transferase subunit beta: B9H02_09240; acetyl-CoA carboxylase biotin carboxyl carrier protein: B9H02_01340.
2. Malonyl-CoA => Malonyl-[acyl-carrier protein]. Malonyl-CoA + Acyl-carrier protein <=> CoA + Malonyl-[acyl-carrier protein] (R01626, EC 2.3.1.39). Catalysed by [acyl-carrier-protein] S-malonyltransferase: B9H02_00795.
3. From the substrate of step 1: Acetyl-CoA => Acetyl-[acyl-carrier protein]. Reaction R01624. No gene is listed for this step.
4. Acetyl-[acyl-carrier protein] + Malonyl-[acyl-carrier protein] => Acetoacetyl-[acp]. Reaction R04355 (B9H02_00780), as in step 1 of module M00083.
- Alternative to steps 3-4: Acetyl-CoA + Malonyl-[acyl-carrier protein] => Acetoacetyl-[acp]. Acetyl-CoA + Malonyl-[acyl-carrier protein] <=> Acetoacetyl-[acp] + CoA + CO2 (R10707, EC 2.3.1.180). Catalysed by 3-oxoacyl-[acyl-carrier-protein] synthase III: B9H02_00800.

[Further reactions]
- Hexadecanoic acid => Palmitoyl-CoA. ATP + Hexadecanoic acid + CoA <=> AMP + Palmitoyl-CoA + Diphosphate (R01280, EC 6.2.1.3). Catalysed by long-chain-fatty-acid---CoA ligase: B9H02_06280, B9H02_08750.
- Acyl-[acyl-carrier protein] + Malonyl-[acyl-carrier protein] => 3-Oxoacyl-[acyl-carrier protein]. Acyl-[acyl-carrier protein] + Malonyl-[acyl-carrier protein] <=> 3-Oxoacyl-[acyl-carrier protein] + CO2 + Acyl-carrier protein (R02768, EC 2.3.1.179). Catalysed by 3-oxoacyl-[acyl-carrier-protein] synthase II: B9H02_00780.
- 3-Oxoacyl-[acyl-carrier protein] <=> (3R)-3-Hydroxyacyl-[acyl-carrier protein]. (3R)-3-Hydroxyacyl-[acyl-carrier protein] + NADP+ <=> 3-Oxoacyl-[acyl-carrier protein] + NADPH + H+ (R02767, EC 1.1.1.100). Catalysed by 3-oxoacyl-[acyl-carrier protein] reductase: B9H02_00790, B9H02_08755.
- (3R)-3-Hydroxyacyl-[acyl-carrier protein] <=> trans-2,3-Dehydroacyl-[acyl-carrier protein]. (3R)-3-Hydroxyacyl-[acyl-carrier protein] <=> trans-2,3-Dehydroacyl-[acyl-carrier protein] + H2O (R10208, EC 4.2.1.59). Catalysed by UDP-3-O-[3-hydroxymyristoyl] N-acetylglucosamine deacetylase / 3-hydroxyacyl-[acyl-carrier-protein] dehydratase: B9H02_02325.
- trans-2,3-Dehydroacyl-[acyl-carrier protein] <=> Acyl-[acyl-carrier protein]. Acyl-[acyl-carrier protein] + NAD+ <=> trans-2,3-Dehydroacyl-[acyl-carrier protein] + NADH + H+ (R01403, EC 1.3.1.9). Catalysed by enoyl-[acyl-carrier protein] reductase I: B9H02_03315.
- trans-2,3-Dehydroacyl-[acyl-carrier protein] <=> Acyl-[acyl-carrier protein]. Acyl-[acyl-carrier protein] + NADP+ <=> trans-2,3-Dehydroacyl-[acyl-carrier protein] + NADPH + H+ (R01404, EC 1.3.1.10). Catalysed by enoyl-[acyl-carrier protein] reductase I: B9H02_03315.
- Hexadecanoyl-[acp] + Malonyl-[acyl-carrier protein] => 3-Oxostearoyl-[acp]. Hexadecanoyl-[acp] + Malonyl-[acyl-carrier protein] <=> 3-Oxostearoyl-[acp] + Acyl-carrier protein + CO2 (R07762, EC 2.3.1.179). Catalysed by 3-oxoacyl-[acyl-carrier-protein] synthase II: B9H02_00780.
- 3-Oxostearoyl-[acp] <=> (3R)-3-Hydroxyoctadecanoyl-[acyl-carrier protein]. 3-Oxostearoyl-[acp] + NADPH + H+ <=> (3R)-3-Hydroxyoctadecanoyl-[acyl-carrier protein] + NADP+ (R07763, EC 1.1.1.100). Catalysed by 3-oxoacyl-[acyl-carrier protein] reductase: B9H02_00790, B9H02_08755.
- (2E)-Octadecenoyl-[acp] <=> Octadecanoyl-[acyl-carrier protein]. (2E)-Octadecenoyl-[acp] + NADH + H+ <=> Octadecanoyl-[acyl-carrier protein] + NAD+ (R07765, EC 1.3.1.9). Catalysed by enoyl-[acyl-carrier protein] reductase I: B9H02_03315.
- Long-chain fatty acid => Long-chain acyl-CoA. ATP + Long-chain fatty acid + CoA <=> AMP + Diphosphate + Long-chain acyl-CoA (R00390, EC 6.2.1.3). Catalysed by long-chain-fatty-acid---CoA ligase: B9H02_06280, B9H02_08750.

[Other genes on the map]
- B9H02_00785: acyl carrier protein [K02078]

[Modules complete in this genome]
- beta-Oxidation, acyl-CoA synthesis (M00086)
- Fatty acid biosynthesis, initiation (M00082)
- Fatty acid biosynthesis, elongation (M00083)
